AGORA2 Lactobacillus rhamnosus LMS2 1: Purine synthesis
Organism: Lactobacillus rhamnosus LMS2 1
11 reactions and 13 genes.
Reactions are grouped by the subsystem they have in other AGORA2 strains.

1. adenylsuccinate lyase (ADSL1r), EC 4.3.2.2
   N6-(1,2-Dicarboxyethyl)-AMP <-> AMP + Fumarate  (cytoplasm)
   Genes: 525361.3.peg.86

2. adenylosuccinate lyase (ADSL2r), EC 4.3.2.2
   (S)-2-[5-Amino-1-(5-phospho-D-ribosyl)imidazole-4-carboxamido]succinate <-> 5-Amino-1-(5-Phospho-D-ribosyl)imidazole-4-carboxamide + Fumarate  (cytoplasm)
   Genes: 525361.3.peg.86

3. Phosphoribosylaminoimidazolecarboxamide Formyltransferase (AICART), EC 2.1.2.3
   10-Formyltetrahydrofolate + 5-Amino-1-(5-Phospho-D-ribosyl)imidazole-4-carboxamide <-> 5-Formamido-1-(5-phospho-D-ribosyl)imidazole-4-carboxamide + 5,6,7,8-Tetrahydrofolate  (cytoplasm)
   Genes: 525361.3.749_12.peg

4. IMP Cyclohydrolase (IMPC), EC 2.1.2.3, 3.5.4.10
   H2O + IMP <-> 5-Formamido-1-(5-phospho-D-ribosyl)imidazole-4-carboxamide  (cytoplasm)
   Genes: 525361.3.749_12.peg

5. Glutamine Phosphoribosyldiphosphate Amidotransferase (GLUPRT), EC 2.4.2.14
   L-glutamine + H2O + 5-Phospho-alpha-D-ribose 1-diphosphate -> L-glutamate + Diphosphate + 5-Phospho-beta-D-ribosylamine  (cytoplasm)
   Genes: 525361.3.752.peg

6. phosphoribosylglycinamide synthetase (PRAGS), EC 6.3.4.13
   ATP + Glycine + 5-Phospho-beta-D-ribosylamine -> ADP + N1-(5-Phospho-D-ribosyl)glycinamide + H+ + phosphate  (cytoplasm)
   Genes: 525361.3.748.peg

7. phosphoribosylglycinamide formyltransferase, irreversible (GARFTi), EC 2.1.2.2
   10-Formyltetrahydrofolate + N1-(5-Phospho-D-ribosyl)glycinamide -> N2-Formyl-N1-(5-phospho-D-ribosyl)glycinamide + H+ + 5,6,7,8-Tetrahydrofolate  (cytoplasm)
   Genes: 525361.3.750_3.peg

8. Phosphoribosylformylglycinamidine Synthase (PRFGS), EC 6.3.5.3
   ATP + N2-Formyl-N1-(5-phospho-D-ribosyl)glycinamide + L-glutamine + H2O -> ADP + 2-(Formamido)-N1-(5-phospho-D-ribosyl)acetamidine + L-glutamate + H+ + phosphate  (cytoplasm)
   Genes: 525361.3.753_5.peg or 525361.3.754_6.peg or 525361.3.755_7.peg

9. phosphoribosylaminoimidazole synthase (PRAIS), EC 6.3.3.1
   ATP + 2-(Formamido)-N1-(5-phospho-D-ribosyl)acetamidine -> ADP + 5-amino-1-(5-phospho-D-ribosyl)imidazole + 2 H+ + phosphate  (cytoplasm)
   Genes: 525361.3.751_8.peg

10. Phosphoribosylaminoimidazole carboxylase (AIRC4), EC 4.1.1.21
   5-amino-1-(5-phospho-D-ribosyl)imidazole + ATP + Bicarbonate -> 5-amino-1-(5-phospho-D-ribosyl)imidazole-4-carboxylate + ADP + H+ + phosphate  (cytoplasm)
   Genes: 525361.3.757_9.peg or 525361.3.758_22.peg or 525361.3.85_9.peg

11. phosphoribosylaminoimidazolesuccinocarboxamide synthase (PRASCSi), EC 6.3.2.6
   5-amino-1-(5-phospho-D-ribosyl)imidazole-4-carboxylate + L-aspartate + ATP -> (S)-2-[5-Amino-1-(5-phospho-D-ribosyl)imidazole-4-carboxamido]succinate + ADP + H+ + phosphate  (cytoplasm)
   Genes: 525361.3.756_10.peg

Genes: 525361.3.peg.86, 525361.3.749_12.peg, 525361.3.757_9.peg, 525361.3.758_22.peg, 525361.3.85_9.peg, 525361.3.750_3.peg, 525361.3.752.peg, 525361.3.748.peg, 525361.3.751_8.peg, 525361.3.756_10.peg, 525361.3.753_5.peg, 525361.3.754_6.peg, 525361.3.755_7.peg